Drug metabolism in Streptococcus pneumoniae GA13338
Subsystem of AGORA2 Streptococcus pneumoniae GA13338, a genome-scale metabolic model of Streptococcus pneumoniae GA13338, version 2.01. It holds 5 reactions and 3 genes.

reaction | equation | compartment | EC | gene rule | PMID
Chloramphenicol Microbiota nitroreduction | Chloramphenicol + H+ + NADPH <=> H2O + NADP+ + Nitrosochloramphenicol | cytosol | - | 760769.3.579.peg | -
Clonazepam Microbiota nitroreduction | Clonazepam + 3 H+ + 3 NADPH <=> 7-Aminoclonazepam + 2 H2O + 3 NADP+ | cytosol | - | 760769.3.579.peg | -
Cytidine Deaminase (Gemcitabine) | Gemcitabine + H2O + H+ => 2,2-Difluorodeoxyuridine + Ammonium | cytosol | - | 760769.3.793.peg | -
B-Galactosidase (Lactulose), Extracellular | H2O + Lactulose => D-Fructose + D-Galactose | extracellular space | - | 760769.3.606_8.peg | -
Nitrazepam Microbiota nitroreduction | 3 H+ + 3 NADPH + Nitrazepam, Benzalin, Neozepam <=> 7-Amino Nitrozepam + 2 H2O + 3 NADP+ | cytosol | - | 760769.3.579.peg | -

Genes: 760769.3.579.peg, 760769.3.793.peg, 760769.3.606_8.peg